EMBL GEMs Wolbachia endosymbiont of Trichogramma pretiosum wTpre: Methionine Metabolism
Organism: Wolbachia endosymbiont of Trichogramma pretiosum wTpre
3 reactions and 1 gene.
The model file names no subsystems; reactions are grouped by the subsystem or pathway that their identifiers have in BiGG, VMH, KEGG or MetaCyc, so a group may be only a fragment of its pathway.

reaction | equation | compartment | EC | gene rule | PMID
CYSTL: Cystathionine b-lyase | L-Cystathionine + H2O -> L-Homocysteine + Ammonium + Pyruvate | cytosol | 4.4.1.8 | WP_068651415.1 | -
AHCi: Adenosylhomocysteinase | S-Adenosyl-L-homocysteine + H2O <-> Adenosine + L-Homocysteine | cytosol | 3.3.1.1 | - | -
CYTOM: Cytosine 5 methyltransferase | S-Adenosyl-L-methionine + Cytosine <-> S-Adenosyl-L-homocysteine + H+ + 5-Methylcytosine | cytosol | 2.1.1.37 | - | -